One subsystem of SRR9220193.asm1 (Gibbons-Lab/2021_microbiome_course_data), a genome-scale metabolic model of an organism or community that the file does not name: 26 reactions and 41 genes.
The model file names no subsystems; reactions are grouped by the subsystem or pathway that their identifiers have in BiGG, VMH, KEGG or MetaCyc, so a group may be only a fragment of its pathway.

reaction | equation | compartment | EC | gene rule | PMID
6-phospho-beta-glucosidase | H2O + Salicin 6-phosphate <-> 2-(Hydroxymethyl)phenol + D-Glucose 6-phosphate | cytosol | 3.2.1.86 | k141_10_15 | -
Glucose-6-phosphate phosphatase | D-Glucose 6-phosphate + H2O -> D-Glucose + Phosphate | cytosol | 3.1.3.58, 3.1.3.9 | k141_111_11 or k141_112_47 | -
Aldose 1-epimerase (glucose) | D-Glucose (glc__bD_c) <-> D-Glucose (glc__D_c) | cytosol | - | k141_3_21 | -
GalMr_2 | Alpha D-glucose <-> D-Glucose | cytosol | - | k141_49_42 | -
Hexokinase (D-glucose:ATP) | ATP + D-Glucose -> ADP + D-Glucose 6-phosphate + H+ | cytosol | 2.7.1.1, 2.7.1.2 | k141_100_2 or k141_34_6 | -
Glucose-6-phosphate isomerase | D-Glucose 6-phosphate <-> D-Fructose 6-phosphate | cytosol | 5.3.1.9 | k141_150_1 | -
Glucose 6 phosphate isomerase | Beta D glucose 6 phosphate <-> D-Fructose 6-phosphate | cytosol | 5.3.1.9 | k141_150_1 | -
Phosphofructokinase | ATP + D-Fructose 6-phosphate -> ADP + D-Fructose 1,6-bisphosphate + H+ | cytosol | 2.7.1.11 | k141_31_2 | -
Fructose-bisphosphate aldolase | D-Fructose 1,6-bisphosphate <-> Dihydroxyacetone phosphate + Glyceraldehyde 3-phosphate | cytosol | 4.1.2.13 | k141_15_6 or k141_55_1 or k141_57_10 | -
Triose-phosphate isomerase | Dihydroxyacetone phosphate <-> Glyceraldehyde 3-phosphate | cytosol | 5.3.1.1 | k141_86_11 or k141_86_12 | -
Glyceraldehyde-3-phosphate dehydrogenase | Glyceraldehyde 3-phosphate + Nicotinamide adenine dinucleotide + Phosphate <-> 3-Phospho-D-glyceroyl phosphate + H+ + Nicotinamide adenine dinucleotide - reduced | cytosol | 1.2.1.12, 1.2.1.59 | k141_38_32 or k141_86_13 | -
Glyceraldehyde-3-phosphate dehydrogenase (NAD(P)+) (phosphorylating) | 3-Phospho-D-glyceroyl phosphate + H+ + Nicotinamide adenine dinucleotide phosphate - reduced -> Glyceraldehyde 3-phosphate + Nicotinamide adenine dinucleotide phosphate + Phosphate | cytosol | 1.2.1.13, 1.2.1.59 | k141_86_13 | -
Phosphoglycerate kinase | 3-Phospho-D-glycerate + ATP <-> 3-Phospho-D-glyceroyl phosphate + ADP | cytosol | 2.7.2.3 | k141_86_12 | -
Fructose-bisphosphatase | D-Fructose 1,6-bisphosphate + H2O -> D-Fructose 6-phosphate + Phosphate | cytosol | 3.1.3.11 | k141_180_50 or k141_86_30 or k141_86_44 | -
Glucose-6-phosphateisomerase,glycosome | Alpha-D-glucose 6 phosphate <-> D-Fructose 6-phosphate | cytosol | - | k141_150_1 | -
Alcohol dehydrogenase (ethanol, NADP) | Ethanol + Nicotinamide adenine dinucleotide phosphate <-> Acetaldehyde + H+ + Nicotinamide adenine dinucleotide phosphate - reduced | cytosol | 1.1.1.1, 1.1.1.184, 1.1.1.2, 1.1.1.21, 1.1.1.71 | k141_29_18 or k141_49_117 or k141_67_25 | -
Enolase | D-Glycerate 2-phosphate <-> H2O + Phosphoenolpyruvate | cytosol | 4.2.1.11 | k141_86_10 | -
Pyruvate kinase | ADP + H+ + Phosphoenolpyruvate -> ATP + Pyruvate | cytosol | 2.7.1.40 | k141_131_42 or k141_31_1 | -
L-lactate dehydrogenase | L-Lactate + Nicotinamide adenine dinucleotide <-> H+ + Nicotinamide adenine dinucleotide - reduced + Pyruvate | cytosol | 1.1.1.27 | k141_111_33 or k141_173_24 or k141_27_6 or (k141_173_24 and k141_27_6) | -
Pyruvate dehydrogenase | Coenzyme A + Nicotinamide adenine dinucleotide + Pyruvate -> Acetyl-CoA + CO2 + Nicotinamide adenine dinucleotide - reduced | cytosol | 1.2.1.51, 1.2.4.1, 1.8.1.4, 2.3.1.12 | k141_180_54 or k141_180_56 or (k141_180_53 and k141_180_54) or (k141_180_54 and k141_180_55) or (k141_180_53 and k141_180_54 and k141_180_55) or (k141_180_53 and k141_180_55 and k141_180_56) or (k141_180_53 and k141_180_54 and k141_180_55 and k141_180_56) | -
Pyruvate-ferredoxin oxidoreductase | Coenzyme A + 2 Oxidized ferredoxin + Pyruvate -> Acetyl-CoA + CO2 + 2 Reduced ferredoxin + H+ | cytosol | 1.2.7.1, 1.2.7.11 | k141_64_27 | -
Glucose-1-phosphatase | D-Glucose 1-phosphate + H2O -> D-Glucose + Phosphate | cytosol | 3.1.3.10 | k141_86_30 | -
Glycine-cleavage complex | Dihydrolipolprotein H2S2X + Nicotinamide adenine dinucleotide -> H+ + Lipoylprotein S2X + Nicotinamide adenine dinucleotide - reduced | cytosol | 1.8.1.4 | k141_180_53 or (k141_106_4 and k141_180_53) or (k141_180_53 and k141_49_16) | -
Glucose-1-phosphate adenylyltransferase | ATP + D-Glucose 1-phosphate + H+ -> ADPglucose + Diphosphate | cytosol | 2.7.7.27 | k141_34_35 | -
Phosphoglucomutase | D-Glucose 1-phosphate <-> Alpha-D-glucose 6 phosphate | cytosol | 5.4.2.2, 5.4.2.5 | k141_34_60 or k141_3_4 | -
Phosphoglycerate mutase | D-Glycerate 2-phosphate <-> 3-Phospho-D-glycerate | cytosol | 5.4.2.1, 5.4.2.11, 5.4.2.12 | k141_166_6 or k141_180_25 or k141_55_13 | -

Subsystem: Glycolysis / Gluconeogenesis